AGORA2 Bacteroides ovatus CL03T12C18: Galactose metabolism
Organism: Bacteroides ovatus CL03T12C18
14 reactions and 76 genes.

reaction | equation | compartment | EC | gene rule | PMID
6PGALSZ2i: 6-phospho-beta-galactosidase | Water + Lactose 6-phosphate <=> 6-Phospho-D-galactose + beta D-glucose | cytosol | 3.2.1.85 | HMPREF1070_RS15480 or WP_004326246.1 or WP_004325364.1 or HMPREF1070_RS08350 | -
GAL6PI: galactose-6-phosphate isomerase | 6-Phospho-D-galactose <=> D-Tagatose 6-phosphate | cytosol | 5.3.1.26 | araA or HMPREF1070_RS05180 | -
PBGPGH: 6-Phospho-beta-D-galactoside 6-phosphogalactohydrolase | 6-Phospho-beta-D-galactoside + Water <=> 6-Phospho-D-galactose + proton + alcohol | cytosol | - | HMPREF1070_RS15480 or WP_004326246.1 or WP_004325364.1 or HMPREF1070_RS08350 | -
KLGH: 3-Ketolactose galactohydrolase | 3-Ketolactose + Water <=> 3-Keto-beta-D-galactose + beta D-glucose | cytosol | - | HMPREF1070_RS14690 or WP_004324578.1 or WP_004327203.1 or HMPREF1070_RS20440 or HMPREF1070_RS13855 or HMPREF1070_RS23745 or Bovatus_RS19035 or HMPREF1070_RS18255 or WP_032848644.1 or HMPREF1070_RS0126645 or HMPREF1070_RS21085 or Bovatus_RS16935 or HMPREF1070_RS18420 or WP_004325595.1 or HMPREF1070_RS18415 or WP_004325978.1 or HMPREF1070_RS03150 or WP_004325975.1 or HMPREF1070_RS25735 or HMPREF1070_RS10535 or WP_004325974.1 or HMPREF1070_RS10415 or HMPREF1070_RS22800 or WP_004324562.1 or HMPREF1070_RS17920 or HMPREF1070_RS05270 or HMPREF1070_RS10175 or HMPREF1070_RS17465 or HMPREF1070_RS24040 or HMPREF1070_RS22665 or HMPREF1070_RS07025 or HMPREF1070_RS24870 or HMPREF1070_RS03110 or WP_032849011.1 or WP_032848391.1 or HMPREF1070_RS08375 or WP_004325363.1 or WP_004324477.1 or HMPREF1070_RS14140 or WP_004324285.1 or HMPREF1070_RS21040 or Bovatus_RS21535 or HMPREF1070_RS15485 or HMPREF1070_RS25450 or HMPREF1070_RS18425 or HMPREF1070_RS20950 or HMPREF1070_RS24805 or Bovatus_RS21705 or HMPREF1070_RS22595 or HMPREF1070_RS21825 or WP_004325848.1 or WP_050554619.1 or WP_004320894.1 or HMPREF1070_RS11665 or HMPREF1070_RS21595 or HMPREF1070_RS10395 or HMPREF1070_RS01770 or HMPREF1070_RS10420 | -
DDPGALA: 2-dehydro-3-deoxy-6-phosphogalactonate aldolase | 2-Dehydro-3-deoxy-D-galactonate 6-phosphate <=> Glyceraldehyde 3-phosphate + Pyruvate | cytosol | 4.1.2.21 | HMPREF1070_RS08665 or WP_004326209.1 | -
TGBPA: Tagatose-bisphosphate aldolase | D-Tagatose 1,6-biphosphate <=> Dihydroxyacetone phosphate + Glyceraldehyde 3-phosphate | cytosol | 4.1.2.40 | - | -
LACZ: b-galactosidase | Water + Lactose => D-Galactose + D-glucose | cytosol | 3.2.1.23 | (HMPREF1070_RS20950 or HMPREF1070_RS18425 or HMPREF1070_RS25450 or Bovatus_RS21705 or HMPREF1070_RS22595 or HMPREF1070_RS24805 or HMPREF1070_RS21825 or WP_004320894.1 or WP_050554619.1 or WP_004325848.1 or HMPREF1070_RS11665 or HMPREF1070_RS21595 or HMPREF1070_RS10395 or HMPREF1070_RS01770 or HMPREF1070_RS10420 or HMPREF1070_RS17465 or HMPREF1070_RS24040 or HMPREF1070_RS24870 or HMPREF1070_RS07025 or HMPREF1070_RS22665 or HMPREF1070_RS03110 or WP_004324477.1 or WP_004325363.1 or HMPREF1070_RS08375 or HMPREF1070_RS14140 or WP_032849011.1 or WP_032848391.1 or HMPREF1070_RS21040 or WP_004324285.1 or Bovatus_RS21535 or HMPREF1070_RS15485 or HMPREF1070_RS18415 or WP_004325978.1 or HMPREF1070_RS25735 or WP_004325975.1 or HMPREF1070_RS10535 or HMPREF1070_RS03150 or HMPREF1070_RS22800 or WP_004325974.1 or HMPREF1070_RS10415 or HMPREF1070_RS17920 or WP_004324562.1 or HMPREF1070_RS05270 or HMPREF1070_RS10175 or WP_004324578.1 or HMPREF1070_RS14690 or WP_004327203.1 or HMPREF1070_RS20440 or HMPREF1070_RS18255 or Bovatus_RS19035 or HMPREF1070_RS23745 or HMPREF1070_RS13855 or WP_032848644.1 or HMPREF1070_RS0126645 or Bovatus_RS16935 or HMPREF1070_RS21085 or HMPREF1070_RS18420 or WP_004325595.1) or (WP_032848391.1 or WP_032849011.1 or WP_004325363.1 or WP_004324477.1 or HMPREF1070_RS14140 or HMPREF1070_RS08375 or HMPREF1070_RS21040 or WP_004324285.1 or Bovatus_RS21535 or HMPREF1070_RS15485 or HMPREF1070_RS24040 or HMPREF1070_RS17465 or HMPREF1070_RS22665 or HMPREF1070_RS07025 or HMPREF1070_RS24870 or HMPREF1070_RS03110 or WP_050554619.1 or WP_004325848.1 or WP_004320894.1 or HMPREF1070_RS11665 or HMPREF1070_RS21595 or HMPREF1070_RS10395 or HMPREF1070_RS10420 or HMPREF1070_RS01770 or HMPREF1070_RS25450 or HMPREF1070_RS18425 or HMPREF1070_RS20950 or HMPREF1070_RS24805 or HMPREF1070_RS22595 or Bovatus_RS21705 or HMPREF1070_RS21825 or HMPREF1070_RS0126645 or HMPREF1070_RS21085 or Bovatus_RS16935 or HMPREF1070_RS18420 or WP_004325595.1 or HMPREF1070_RS14690 or WP_004324578.1 or WP_004327203.1 or HMPREF1070_RS20440 or HMPREF1070_RS13855 or HMPREF1070_RS23745 or Bovatus_RS19035 or HMPREF1070_RS18255 or WP_032848644.1 or WP_004325974.1 or HMPREF1070_RS10415 or HMPREF1070_RS22800 or HMPREF1070_RS05270 or WP_004324562.1 or HMPREF1070_RS17920 or HMPREF1070_RS10175 or HMPREF1070_RS18415 or WP_004325978.1 or HMPREF1070_RS03150 or WP_004325975.1 or HMPREF1070_RS25735 or HMPREF1070_RS10535) | -
GALK: Galactokinase | ATP + D-Galactose => ADP + D-galactopyranose 1-phosphate + proton | cytosol | 2.7.1.6 | HMPREF1070_RS05145 or galK | -
UGLT: UDPglucose-Hexose-1-Phosphate Uridylyltransferase | D-galactopyranose 1-phosphate + UDPglucose <=> D-Glucose 1-phosphate + UDP-D-galactose(2-) | cytosol | 2.7.7.12 | - | -
GALU: UTP-Glucose-1-Phosphate Uridylyltransferase | D-Glucose 1-phosphate + proton + UTP <=> Diphosphate + UDPglucose | cytosol | 2.7.7.9 | - | -
UDPG4E: UDPglucose 4-Epimerase | UDPglucose <=> UDP-D-galactose(2-) | cytosol | 5.1.3.2 | HMPREF1070_RS12800 or HMPREF1070_RS15355 or HMPREF1070_RS12720 or Bovatus_RS06860 or HMPREF1070_RS23620 or WP_004325755.1 | -
GALOX: Galactose oxidase | D-Galactose + Water + O2 => D-Galactonate + Hydrogen peroxide + proton | cytosol | - | WP_032849088.1 | -
GOOR: D-Galactose:oxygen 6-oxidoreductase | D-Galactose + O2 <=> D-galacto-Hexodialdose + Hydrogen peroxide | cytosol | - | WP_032849088.1 | -
LHAH: 1,4-Lactone hydroxyacylhydrolase | 1,4-Lactone + Water <=> 4-Hydroxyacid + proton | cytosol | - | WP_032848766.1 | -